# Phospholipid Biosynthesis CL(12:0/14:1(11Z)/22:0/24:1(9Z)) (PW758056)

Organism: Escherichia coli
Category: Metabolic

## Reactions among these elements
1. Dihydroxyacetone phosphate + Hydrogen Ion + NADPH => NADP + Glycerol 3-phosphate; catalysed by glycerol-3-phosphate dehydrogenase (aerobic) (gpsA)
2. CDP-DG(12:0/14:1(11Z)) + Glycerol 3-phosphate => PGP(12:0/14:1(11Z)) + Hydrogen Ion + Cytidine monophosphate; catalysed by CDP-diacylglycerol--glycerol-3-phosphate 3-phosphatidyltransferase
3. Lauroyl-CoA + Glycerol 3-phosphate => Coenzyme A + LysoPA(12:0/0:0); catalysed by Glycerol-3-phosphate acyltransferase, glycerol-3-phosphate acyltransferase (plsB)

## Proteins
Glycerol-3-phosphate dehydrogenase [NAD(P)+] (gpsA, P0A6S7); Glycerol-3-phosphate acyltransferase (plsB, P0A7A7); 1-acyl-sn-glycerol-3-phosphate acyltransferase (plsC, P26647); Phosphatidate cytidylyltransferase (cdsA, P0ABG1); CDP-diacylglycerol--serine O-phosphatidyltransferase (pssA, P23830); Phosphatidylserine decarboxylase proenzyme (psd, P0A8K1); CDP-diacylglycerol--glycerol-3-phosphate 3-phosphatidyltransferase (pgsA, P0ABF8); Phosphatidylglycerophosphatase B (pgpB, P0A924); Phosphatidylglycerophosphatase A (pgpA, P18200); Cardiolipin synthase C (clsC, P75919)

## Metabolites
CDP-DG(12:0/14:1(11Z)); Cytidine monophosphate; Cytidine triphosphate; DG(12:0/14:1(11Z)/0:0); Dihydroxyacetone phosphate; Ethanolamine; Glycerol 3-phosphate; L-Serine; Lauroyl-CoA; LysoPA(12:0/0:0); NADP; NADPH; PE(12:0/14:1(11Z)); PG(12:0/14:1(11Z)); PGP(12:0/14:1(11Z)); PS(12:0/14:1(11Z))

## Description
Phospholipids are membrane components in E. coli. The major phospholipids of E. coli are phosphatidylethanolamine, phosphatidylglycerol and cardiolipin. All phospholipids contain sn-glycerol-3-phosphate esterified with fatty acids at the sn-1 and sn-2 positions. The reaction starts from a glycerone phosphate (dihydroxyacetone phosphate) produced in glycolysis. The glycerone phosphate is transformed to a sn-glycerol 3-phosphate (glycerol 3 phosphate) by NADPH driven glycerol-3-phosphate dehydrogenase. Sn-glycerol 3-phosphate is transformed to a 1-acyl-sn-glycerol 3-phosphate(1-oleyl-2-lyso-phosphatidate , 1-palmitoylglycerol 3-phosphate , 1-stearoyl-sn-glycerol 3-phosphate). This can be achieve by a sn-glycerol-3-phosphate 1-0-acyltransferase that interacts either with a long-chain acyl-CoA or with an acyl-[acp]. The 1-acyl-sn-glycerol 3-phosphate is transformed into a 1,2-diacyl-sn-glycerol 3-phosphate through a 1-acylglycerol-3-phosphate O-acyltransferase. This compound is then converted into a CPD-diacylglycerol through a CTP (phosphatidate cytididyltransferase. CPD-diacylglycerol can be transformed either to a L-1-phosphatidylserine or a L-1-phosphatidylglycerol-phosphate through a phosphatidylserine synthase or a phosphatidylglycerophosphate synthase respectively. The L-1-phosphatidylserine transforms into L-1-phosphatidylethanolamine through a phosphatidylserine decarboxylase, o the other hand L-1-phosphatidylglycerol-phosphate gets transformed into a L-1-phosphatidyl-glycerol through a phosphatidylglycerophosphatase. These 2 products combines produce a cardiolipin and a ethanolamine. The L-1 phosphatidyl-glycerol can also interact with cardiolipin synthase resulting in a glycerol and a cardiolipin.

## References
PMID 26443744